AGORA2 Escherichia coli P0299438 9: Nucleotide interconversion
Organism: Escherichia coli P0299438 9
73 reactions and 47 genes.

1. Adenylate Kinase, EC 2.7.4.3
   AMP + ATP <=> 2 ADP  (cytosol)
   Genes: 1116044.3.464_17.peg

2. adenylate kinase (Inorganic triphosphate), EC 2.7.4.3
   AMP + triphosphate(5-) <=> ADP + Diphosphate  (cytosol)
   Genes: ECP02994389_RS02310

3. Adentylate Kinase (GTP), EC 2.7.4.10, 2.7.4.4
   AMP + GTP <=> ADP + GDP  (cytosol)
   Genes: 1116044.3.464_17.peg

4. Adenylate Cyclase, EC 4.6.1.1
   ATP => 3,5-cyclic AMP(1-) + Diphosphate  (cytosol)
   Genes: (ECP02994389_RS20550 or ECP02994389_RS16315) or (ECP02994389_RS20550 or ECP02994389_RS16315)

5. ADPribose Diphosphatase, EC 3.6.1.13
   ADPribose + H2O => AMP + 2 H+ + alpha-D-Ribose 5-phosphate  (cytosol)
   Genes: ECP02994389_RS16190

6. AMP nucleosidase, EC 3.2.2.4
   AMP + H2O => Adenine + alpha-D-Ribose 5-phosphate  (cytosol)
   Genes: ECP02994389_RS10790

7. adenine deaminase, EC 3.5.4.2
   Adenine + H2O + H+ => Hypoxanthine + Ammonium  (cytosol)
   Genes: ECP02994389_RS19835

8. hypoxanthine dehydrogenase, EC 1.17.1.4
   H2O + Hypoxanthine + NAD+ => H+ + NADH + Xanthine  (cytosol)
   Genes: ECP02994389_RS04135 or ECP02994389_RS15225 or ECP02994389_RS15230 or ECP02994389_RS15235

9. Purine-Nucleoside Phosphorylase (Xanthosine), EC 2.4.2.-, 2.4.2.1
   phosphate + xanthosine <=> alpha-D-Ribose 1-phosphate + Xanthine  (cytosol)
   Genes: ECP02994389_RS23455 or ECP02994389_RS12970

10. Purine-Nucleoside Phosphorylase (Adenosine), EC 2.4.2.1
   Adenosine + phosphate <=> Adenine + alpha-D-Ribose 1-phosphate  (cytosol)
   Genes: ECP02994389_RS23455 or ECP02994389_RS12970

11. Ap4A hydrolase, EC 3.6.1.41
   P(1),P(4)-bis(5-adenosyl) tetraphosphate(4-) + H2O => 2 ADP + 2 H+  (cytosol)
   Genes: ECP02994389_RS00185

12. 3, 5-Bisphosphate Nucleotidase, EC 3.1.3.7, 3.1.3.97
   H2O + adenosine 3,5-bismonophosphate(4-) => AMP + phosphate  (cytosol)
   Genes: ECP02994389_RS22630

13. ATPcytidine 5-Phosphotransferase, EC 2.7.1.213, 2.7.1.48
   ATP + Cytidine => ADP + CMP + H+  (cytosol)
   Genes: ECP02994389_RS11240

14. cytidine kinase (GTP), EC 2.7.1.213, 2.7.1.48
   Cytidine + GTP => CMP + GDP + H+  (cytosol)
   Genes: ECP02994389_RS11240

15. Cytidylate Kinase (CMP), EC 2.7.4.14, 2.7.4.25
   ATP + CMP <=> ADP + CDP  (cytosol)
   Genes: ECP02994389_RS05330

16. adenylate kinase (CTP)
   AMP + CTP <=> ADP + CDP  (cytosol)
   Genes: 1116044.3.464_17.peg

17. Nucleoside-Diphosphate Kinase (ATP:CDP), EC 2.7.4.6
   ATP + CDP <=> ADP + CTP  (cytosol)
   Genes: ECP02994389_RS13535

18. dCTP deaminase, EC 3.5.4.13
   CTP + H2O + H+ => Ammonium + UTP  (cytosol)
   Genes: ECP02994389_RS11235

19. CTP Synthase (NH3), EC 6.3.4.2
   ATP + Ammonium + UTP => ADP + CTP + 2 H+ + phosphate  (cytosol)
   Genes: ECP02994389_RS14825

20. ribonucleoside-triphosphate reductase (CTP), EC 1.17.4.2
   CTP + Reduced thioredoxin => dCTP + H2O + Oxidized thioredoxin  (cytosol)
   Genes: ECP02994389_RS22730

21. adenylate kinase (dCTP)
   AMP + dCTP <=> ADP + dCDP  (cytosol)
   Genes: 1116044.3.464_17.peg

22. Cytidylate Kinase (dCMP), EC 2.7.4.13, 2.7.4.14, 2.7.4.25
   ATP + dCMP <=> ADP + dCDP  (cytosol)
   Genes: ECP02994389_RS05330

23. Nucleoside-Diphosphate Kinase (ATP:dCDP), EC 2.7.4.6
   ATP + dCDP <=> ADP + dCTP  (cytosol)
   Genes: ECP02994389_RS13535

24. dCTP deaminase, EC 3.5.4.13
   dCTP + H2O + H+ => dUTP + Ammonium  (cytosol)
   Genes: ECP02994389_RS11235

25. adenylate kinase (dUTP)
   AMP + dUTP <=> ADP + dUDP  (cytosol)
   Genes: 1116044.3.464_17.peg

26. Nucleoside-Diphosphate Kinase (ATP:dUDP), EC 2.7.4.6
   ATP + dUDP <=> ADP + dUTP  (cytosol)
   Genes: ECP02994389_RS13535

27. UTPcytidine 5-phosphotransferase, EC 2.7.1.48
   Cytidine + UTP => CMP + H+ + UDP  (cytosol)
   Genes: ECP02994389_RS11240

28. Nucleoside-Diphosphate Kinase (ATP:UDP), EC 2.7.4.6
   ATP + UDP <=> ADP + UTP  (cytosol)
   Genes: 1116044.3.2654_16.peg

29. ribonucleoside-triphosphate reductase (UTP), EC 1.17.4.2
   Reduced thioredoxin + UTP => dUTP + H2O + Oxidized thioredoxin  (cytosol)
   Genes: ECP02994389_RS22730

30. Uridine triphosphate:AMP phosphotransferase, EC 2.7.4.10
   AMP + UTP <=> ADP + UDP  (cytosol)
   Genes: 1116044.3.464_17.peg

31. Ribonucleoside-Diphosphate Reductase (CDP), EC 1.17.4.1
   CDP + Reduced thioredoxin => dCDP + H2O + Oxidized thioredoxin  (cytosol)
   Genes: ECP02994389_RS12095 or (ECP02994389_RS14190 and ECP02994389_RS14195 and ECP02994389_RS14200) or ECP02994389_RS12090

32. Deoxyguanylate Kinase (dGMP:ATP), EC 2.7.4.12, 2.7.4.13, 2.7.4.8
   ATP + dGMP <=> ADP + dGDP  (cytosol)
   Genes: ECP02994389_RS19525 or ECP02994389_RS01830

33. adenylate kinase (dGTP)
   AMP + dGTP <=> ADP + dGDP  (cytosol)
   Genes: 1116044.3.464_17.peg

34. Nucleoside-Diphosphate Kinase (ATP:dGDP), EC 2.7.4.6
   ATP + dGDP <=> ADP + dGTP  (cytosol)
   Genes: ECP02994389_RS13535

35. Deoxyuridine Kinase (ATP:Deoxyuridine), EC 2.7.1.145, 2.7.1.21
   ATP + Deoxyuridine => ADP + dUMP + H+  (cytosol)
   Genes: ECP02994389_RS06960

36. Thymidylate Synthase, EC 2.1.1.45
   dUMP + 5,10-Methylenetetrahydrofolate => 7,8-Dihydrofolate + dTMP  (cytosol)
   Genes: 1116044.3.2959_20.peg

37. DTMP Kinase, EC 2.7.4.12, 2.7.4.13, 2.7.4.9
   ATP + dTMP => ADP + dTDP  (cytosol)
   Genes: ECP02994389_RS06335

38. adenylate kinase (dTTP)
   AMP + dTTP <=> ADP + dTDP  (cytosol)
   Genes: 1116044.3.464_17.peg

39. Nucleoside-Diphosphate Kinase (ATP:dTDP), EC 2.7.4.6
   ATP + dTDP <=> ADP + dTTP  (cytosol)
   Genes: ECP02994389_RS13535

40. Deoxyuridine Phosphorylase, EC 2.4.2.1, 2.4.2.2, 2.4.2.3, 2.4.2.4
   Deoxyuridine + phosphate <=> 2-Deoxy-D-ribose 1-phosphate + uracil  (cytosol)
   Genes: ECP02994389_RS23455

41. guanosine-5-triphosphate,3-diphosphate diphosphatase, EC 3.6.1.40
   Guanosine 3-diphosphate 5-triphosphate + H2O => H+ + phosphate + Guanosine 3,5-bis(diphosphate)  (cytosol)
   Genes: ECP02994389_RS20405

42. guanosine-3,5-bis(diphosphate) 3-diphosphatase, EC 3.1.7.2
   H2O + Guanosine 3,5-bis(diphosphate) => GDP + Diphosphate  (cytosol)
   Genes: ECP02994389_RS19535 or ECP02994389_RS14845

43. Inosine hydrolase, EC 3.2.2.8
   H2O + Inosine => Hypoxanthine + D-ribose  (cytosol)
   Genes: ECP02994389_RS00075 or ECP02994389_RS11715

44. Nucleoside-Diphosphate Kinase (ATP:GDP), EC 2.7.4.6
   ATP + GDP <=> ADP + GTP  (cytosol)
   Genes: ECP02994389_RS13535

45. 5-Nucleotidase (dAMP), EC 3.1.3.5, 3.1.3.89
   dAMP(2-) + H2O => 2-deoxyadenosine + phosphate  (cytosol)
   Genes: ECP02994389_RS02340

46. Deoxyadenosine Deaminase, EC 3.5.4.4
   2-deoxyadenosine + H2O + H+ => Deoxyinosine + Ammonium  (cytosol)
   Genes: ECP02994389_RS09030

47. 5-Nucleotidase (AMP), EC 3.1.3.5
   AMP + H2O => Adenosine + phosphate  (cytosol)
   Genes: ECP02994389_RS02340

48. 5-Nucleotidase (dGMP), EC 3.1.3.5, 3.1.3.89
   dGMP + H2O => Deoxyguanosine + phosphate  (cytosol)
   Genes: ECP02994389_RS02340

49. Ribonucleoside-Diphosphate Reductase (ADP), EC 1.17.4.1
   ADP + Reduced thioredoxin => dADP + H2O + Oxidized thioredoxin  (cytosol)
   Genes: ECP02994389_RS12095 or (ECP02994389_RS14200 and ECP02994389_RS14190 and ECP02994389_RS14195) or ECP02994389_RS12090

50. adenylate kinase (dATP)
   AMP + dATP <=> ADP + dADP  (cytosol)
   Genes: 1116044.3.464_17.peg

51. guanylate kinase (GMPdATP), EC 2.7.4.8
   dATP + GMP <=> dADP + GDP  (cytosol)
   Genes: ECP02994389_RS19525 or ECP02994389_RS01830

52. Nucleoside-Diphosphate Kinase (ATP:dADP), EC 2.7.4.6
   ATP + dADP <=> ADP + dATP  (cytosol)
   Genes: ECP02994389_RS13535

53. ATP:AMP Phosphotransferase Ec:2.7.4.11
   ATP + dAMP(2-) <=> ADP + dADP  (cytosol)
   Genes: ECP02994389_RS02310

54. Ribonucleoside-Diphosphate Reductase (GDP), EC 1.17.4.1
   GDP + Reduced thioredoxin => dGDP + H2O + Oxidized thioredoxin  (cytosol)
   Genes: ECP02994389_RS12095 or (ECP02994389_RS14190 and ECP02994389_RS14195 and ECP02994389_RS14200) or ECP02994389_RS12090

55. Ribonucleoside-Diphosphate Reductase (UDP), EC 1.17.4.1
   Reduced thioredoxin + UDP => dUDP + H2O + Oxidized thioredoxin  (cytosol)
   Genes: ECP02994389_RS12095 or (ECP02994389_RS14200 and ECP02994389_RS14195 and ECP02994389_RS14190) or ECP02994389_RS12090

56. ribonucleoside-triphosphate reductase (ATP), EC 1.17.4.2
   ATP + Reduced thioredoxin => dATP + H2O + Oxidized thioredoxin  (cytosol)
   Genes: ECP02994389_RS22730

57. ribonucleoside-triphosphate reductase (GTP), EC 1.17.4.2
   GTP + Reduced thioredoxin => dGTP + H2O + Oxidized thioredoxin  (cytosol)
   Genes: ECP02994389_RS22730

58. Sulfate Adenylyltransferase, EC 2.7.7.4
   ATP + H+ + sulfate => 5-adenylyl sulfate(2-) + Diphosphate  (cytosol)
   Genes: 1116044.3.2876_9.peg or 1116044.3.2877_10.peg

59. Adenylyl-Sulfate Kinase, EC 2.7.1.25
   5-adenylyl sulfate(2-) + ATP => ADP + H+ + Phosphoadenosine phosphosulfate  (cytosol)
   Genes: 1116044.3.2875.peg

60. Thymidine Kinase (ATP:Thymidine), EC 2.7.1.145, 2.7.1.21
   ATP + Thymidine => ADP + dTMP + H+  (cytosol)
   Genes: ECP02994389_RS06960

61. UMP Kinase, EC 2.7.4.14, 2.7.4.22, 2.7.4.4
   ATP + UMP <=> ADP + UDP  (cytosol)

62. Adenylosuccinate Synthase, EC 6.3.4.4
   L-aspartate + GTP + IMP => N6-(1,2-Dicarboxyethyl)-AMP + GDP + 2 H+ + phosphate  (cytosol)
   Genes: 1116044.3.4426.peg

63. ITPcytidine 5-phosphotransferase, EC 2.7.4.14
   Cytidine + ITP(3-) => CMP + H+ + IDP(3-)  (cytosol)
   Genes: ECP02994389_RS05330

64. Nucleoside-Diphosphate Kinase (ATP:IDP), EC 2.7.4.6
   ATP + IDP(3-) <=> ADP + ITP(3-)  (cytosol)
   Genes: ECP02994389_RS13535

65. Guanylate Kinase (GMP:ATP), EC 2.7.4.8
   ATP + GMP <=> ADP + GDP  (cytosol)
   Genes: ECP02994389_RS19525 or ECP02994389_RS01830

66. GMP Reductase, EC 1.7.1.7
   GMP + 2 H+ + NADPH => IMP + NADP+ + Ammonium  (cytosol)
   Genes: 1116044.3.91.peg

67. IMP Dehydrogenase, EC 1.1.1.205
   H2O + IMP + NAD+ => H+ + NADH + Xanthosine 5-phosphate  (cytosol)
   Genes: 1116044.3.2642_19.peg

68. GMP Synthase, EC 6.3.5.2
   ATP + L-glutamine + H2O + Xanthosine 5-phosphate => AMP + L-glutamate + GMP + 2 H+ + Diphosphate  (cytosol)
   Genes: 1116044.3.2643_17.peg

69. 5-Nucleotidase (GMP), EC 3.1.3.5
   GMP + H2O => Guanosine + phosphate  (cytosol)
   Genes: ECP02994389_RS02340

70. Guanosine ribohydrolase, EC 3.2.2.1
   Guanosine + H2O => Guanine + D-ribose  (cytosol)
   Genes: ECP02994389_RS11715 or ECP02994389_RS00075

71. guanosine kinase, EC 2.7.1.73
   ATP + Guanosine => ADP + GMP + H+  (cytosol)
   Genes: ECP02994389_RS02325

72. 5-Nucleotidase (XMP), EC 3.1.3.5
   H2O + Xanthosine 5-phosphate => phosphate + xanthosine  (cytosol)
   Genes: ECP02994389_RS02340

73. Xanthosine hydrolase, EC 3.2.2.8
   H2O + xanthosine => D-ribose + Xanthine  (cytosol)
   Genes: ECP02994389_RS11715 or ECP02994389_RS00075